Bacillus_subtilis_subsp._subtilis_str._168_SEED_model (yw595/SEED): Exchange and demand reactions
Organism: Bacillus subtilis subsp. subtilis str. 168
242 reactions.

Boundary reactions, extracellular, both ways: Methyl beta-D-galactoside; L-Gulonolactone; Heme; Urea; 3-aminobutanoic acid; Thiamin; D-Allose; Sorbitol; 2-Deoxy-D-glucose 6-phosphate; HYXN; Maltose; Propionate; D-O-Phosphoserine; dTMP; L-Fucose; Amygdalin; BDOH; H2O; ala-L-glu-L; chromate; D-Arabinose; D-glucose-6-phosphate; GLUM; gly-pro-L; D-Serine; PAN; D-Mannosamine; MOPS; Ursin; Cytidine; Thyminose; L-Glutamate; Lanthionine; D-Ribose; Uracil; AMP; Saligenin; ethanesulfonate; Sucrose; 3'-AMP; Quinol; D-Gulitol; L-Aspartate; Xanthosine; Galactose; Ornithine; Glucose-1-phosphate; Melibiose; Phosphate; Citrulline; Glycerol; Dulcose; 5-Methylthio-D-ribose; D-Methionine; L-Alanine; Fe2+; Aminoethanol; Mn2+; Guanosine; PPi; D-Mannose; L-Histidine; L-Serine; Citrate; D-Mannitol; H+; Phenethylamine; Arsenite; L-Cysteine; Melitose; GABA; D-Glucarate; GMP; Xylose; Ferroxamine; L-Proline; Djenkolate; gamma-butyrobetaine; 6-Phospho-D-gluconate; ARSENOBETAINE; Glycine; Cu2+; alpha-Tolualdehyde; Cd2+; methanesulfonate; 3'-CMP; L-Arginine; Triphosphate; Molybdate; L-Inositol; meso-Tartrate; Hg2+; 3-Phosphoglycerate; D-Malate; Lipoate; Isethionate; Butyro-betaine; L-Asparagine; D-fructose-6-phosphate; Phosphoenolpyruvate; Ala-His; D-Psicose; Palatinose; D-Mucic acid; Guanine; Salicin; CELB; Niacin; Adenosine; 2',3'-Cyclic AMP; gly-glu-L; Formate; Pyruvate; gly-asn-L; fe3; Allantoin; Folate; Nitrate; L-Glutamine; N-Acetyl-D-mannosamine; 2-Phosphoglycolate; L-Cysteate; L-Rhamnose; BIOT; Riboflavin; Thiamine phosphate; UMP; Uridine; AMP 2'-phosphate; 2-(beta-D-Glucosyl)-sn-glycerol; met-L-ala-L; Na+_Na; Uridine 2'-phosphate; L-Isoleucine; D-Mannose1-phosphate; beta-Alanine; L-Tyrosine; Thymidine; Dextrin; Carnitine; Choline; Deoxycytidine; Vitamin B12r; Ca2+; CMP; 2',3'-Cyclic UMP; D-Glucose; D-mannose-6-phosphate; gly-asp-L; Glucuronate.
Boundary reactions, extracellular, both ways: Fumarate; L-Lactate; L-Methionine; Sulfate; Succinate; D-Alanine; D-Fructose; Thioglycolate; Amylotriose; Acetoacetate; Trimetaphosphate; Ferrichrome; Vitamin B12; D-Glutamate; Acetate; L-Valine; Glyoxalate; 2-keto-3-deoxygluconate; Puromycin; L-Threonine; Nitrite; NH3; L-Tryptophan; 2-Oxoglutarate; Neu5Ac; XAN; L-Lysine; Gentiobiose; Cytosine; Ni2+; Phosphoethanolamine; Gly-Met; Mg_Mg; ala-L-Thr-L; Adenine; Phosphocholine; Glycerone; H2S; Taurine; phosphoserine; Zn2+; D-Glucosamine phosphate; Co2+; Gly-Gln; Chorismate; Deoxyadenosine; L-Leucine; Ala-Leu; 2'-Cytidylic acid; butanesulfonate; Carbamoylphosphate; O2; L-Lyxitol; 3'-UMP; CO2; L-Sorbose; 2',3'-Cyclic CMP; Urate; Sulfoacetate; L-alanylglycine; Arsenate; K+; D-Galacturonate; LACT; crotonobetaine; Glycerol-3-phosphate; 2-Phospho-D-glycerate; BET; Antimonite_Sb; L-Threonine phosphate; Ethanol; 5-Oxoproline; Glycolate; Glycogen; ala-L-asp-L; GLCN; TRHL; L-Malate; N-Acetyl-D-glucosamine; L-Arabinose; Phosphoarginine; Stachydrine; Gp; Ectoine; Inosine; Pb; Cys-Gly; Choline sulfate; Ala-Gln; beta-Methylglucoside; hexanesulfonate.
Boundary reactions, cytosol, both ways: Biomass.